One subsystem of AGORA2 Staphylococcus aureus subsp aureus N315, a genome-scale metabolic model of Staphylococcus aureus subsp aureus N315, version 2.01: 160 reactions and 22 genes (part 1 of 2).

1. 14-methyl-hexa-decanoyl-ACP[acyl-carrier-protein] transferase, EC 2.3.1.180
   14-methyl-hexa-decanoyl-ACP + Coenzyme A <=> acyl carrier protein + fa12coa,Anteiso-C17:0 CoA Anteisoheptadecanoyl-CoA  (cytosol)
   Genes: SA_RS06080

2. 2-methylbutanoyl-CoA[acyl-carrier-protein] transferase, EC 2.3.1.180
   2-methylbutanoyl-CoA(4-) + acyl carrier protein <=> 2-methylbutanoyl-ACP,2-methylbutyryl-ACP + Coenzyme A  (cytosol)
   Genes: SA_RS06080

3. 12-methyl-tetra-decanoyl-ACP[acyl-carrier-protein] transferase, EC 2.3.1.180
   12-methyl-tetra-decanoyl-ACP + Coenzyme A <=> acyl carrier protein + fa4coa,Anteiso-C15:0 CoA Anteisopentadecanoyl-CoA  (cytosol)
   Genes: SA_RS06080

4. 2-methylpropionyl-CoA[acyl-carrier-protein] transferase, EC 2.3.1.180
   acyl carrier protein + isobutyryl-CoA(4-) <=> 2-methylpropionyl-ACP,isobutyryl-ACP + Coenzyme A  (cytosol)
   Genes: SA_RS06080

5. 14-methyl-pentadecanoyl-ACP[acyl-carrier-protein] transferase, EC 2.3.1.180
   14-methyl-pentadecanoyl-ACP + Coenzyme A <=> acyl carrier protein + fa6coa,Iso-C16:0 CoA Isohexadecanoyl-CoA  (cytosol)
   Genes: SA_RS06080

6. 15-methyl-hexa-decanoyl-ACP[acyl-carrier-protein] transferase, EC 2.3.1.180
   15-methyl-hexa-decanoyl-ACP + Coenzyme A <=> acyl carrier protein + fa11coa, Iso-C17:0 CoA Isoheptadecanoyl-CoA  (cytosol)
   Genes: SA_RS06080

7. 13-methyl-tetra-decanoyl-ACP[acyl-carrier-protein] transferase, EC 2.3.1.180
   13-methyl-tetra-decanoyl-ACP + Coenzyme A <=> acyl carrier protein + fa3coa,Iso-C15:0 CoA Isopentadecanoyl-CoA  (cytosol)
   Genes: SA_RS06080

8. 12-methyl-tridecanoyl-ACP[acyl-carrier-protein] transferase, EC 2.3.1.180
   12-methyl-tridecanoyl-ACP + Coenzyme A <=> acyl carrier protein + fa1coa,Iso-C14:0 CoA Isotetradecanoyl-CoA  (cytosol)
   Genes: SA_RS06080

9. 3-methylbutanoyl-CoA[acyl-carrier-protein] transferase, EC 2.3.1.180
   acyl carrier protein + Isovaleryl-CoA <=> 3-methylbutanoyl-ACP,isovaleryl-ACP + Coenzyme A  (cytosol)
   Genes: SA_RS06080

10. hexadecanoyl-ACP[acyl-carrier-protein] transferase, EC 2.3.1.180
   Coenzyme A + Palmitoyl-ACP (n-C16:0ACP) <=> acyl carrier protein + Palmitoyl-CoA (n-C16:0CoA)  (cytosol)
   Genes: SA_RS06080

11. stearyl-ACP[acyl-carrier-protein] transferase, EC 2.3.1.180
   Coenzyme A + Octadecanoyl-ACP (n-C18:0ACP) <=> acyl carrier protein + Stearoyl-CoA (n-C18:0CoA)  (cytosol)
   Genes: SA_RS06080

12. tetradecanoyl-ACP[acyl-carrier-protein] transferase, EC 2.3.1.180
   Coenzyme A + Myristoyl-ACP (n-C14:0ACP) <=> acyl carrier protein + Tetradecanoyl-CoA (n-C14:0CoA)  (cytosol)
   Genes: SA_RS06080

13. myristoyl-1-acylglycerol-3-phosphate O-acyltransferase, EC 2.3.1.51
   1-tetradecanoyl-sn-glycerol 3-phosphate + Tetradecanoyl-CoA (n-C14:0CoA) => Coenzyme A + 1,2-ditetradecanoyl-sn-glycerol 3-phosphate  (cytosol)
   Genes: SA_RS08725

14. CDP-diacylglycerol synthetase (n-C14:0), EC 2.7.7.41
   CTP + proton + 1,2-ditetradecanoyl-sn-glycerol 3-phosphate => CDP-1,2-ditetradecanoylglycerol + Diphosphate  (cytosol)
   Genes: SA_RS06255

15. Phosphatidylglycerol synthase (n-C14:0), EC 2.7.8.5
   CDP-1,2-ditetradecanoylglycerol + Glycerol 3-phosphate => CMP + proton + Phosphatidylglycerophosphate (ditetradecanoyl, n-C14:0)  (cytosol)
   Genes: SA_RS06365

16. stearoyl-1-acylglycerol-3-phosphate O-acyltransferase, EC 2.3.1.51
   1-octadecanoyl-sn-glycerol 3-phosphate + Stearoyl-CoA (n-C18:0CoA) => Coenzyme A + 1,2-dioctadecanoyl-sn-glycerol 3-phosphate  (cytosol)
   Genes: SA_RS08725

17. CDP-diacylglycerol synthetase (n-C18:0), EC 2.7.7.41
   CTP + proton + 1,2-dioctadecanoyl-sn-glycerol 3-phosphate => CDP-1,2-dioctadecanoylglycerol + Diphosphate  (cytosol)
   Genes: SA_RS06255

18. Phosphatidylglycerol synthase (n-C18:0), EC 2.7.8.5
   CDP-1,2-dioctadecanoylglycerol + Glycerol 3-phosphate => CMP + proton + Phosphatidylglycerophosphate (dioctadecanoyl, n-C18:0)  (cytosol)
   Genes: SA_RS06365

19. phosphatidylglycerol phosphate phosphatase (n-C18:0), EC 3.1.3.27
   Water + Phosphatidylglycerophosphate (dioctadecanoyl, n-C18:0) => Phosphatidylglycerol (dioctadecanoyl, n-C18:0) + hydrogenphosphate  (cytosol)

20. stearoyl-cardiolipin synthase, EC 2.7.8.-
   2 Phosphatidylglycerol (dioctadecanoyl, n-C18:0) <=> cardiolipin (tetraoctadecanoyl, n-C18:0) + Glycerol  (cytosol)
   Genes: SA_RS10880 or SA_RS06560

21. myristoyl-cardiolipin synthase, EC 2.7.8.-
   2 Phosphatidylglycerol (ditetradecanoyl, n-C14:0) <=> cardiolipin (tetratetradecanoyl, n-C14:0) + Glycerol  (cytosol)
   Genes: SA_RS10880 or SA_RS06560

22. palmitoyl-cardiolipin synthase, EC 2.7.8.-
   2 Phosphatidylglycerol (dihexadecanoyl, n-C16:0) <=> cardiolipin (tetrahexadecanoyl, n-C16:0) + Glycerol  (cytosol)
   Genes: SA_RS06560 or SA_RS10880

23. anteisopentadecanoyl-cardiolipin synthase, EC 2.7.8.-
   2 Phosphatidylglycerol (12-methyl-tetradecanoyl, anteiso-C15) <=> cardiolipin (12-methyl-tetradecanoyl, anteiso-C15) + Glycerol  (cytosol)
   Genes: SA_RS06560 or SA_RS10880

24. anteisoheptadecanoyl-cardiolipin synthase, EC 2.7.8.-
   2 Phosphatidylglycerol (14-methyl-hexadecanoyl, anteiso-C17) <=> cardiolipin (14-methyl-hexadecanoyl, anteiso-C17) + Glycerol  (cytosol)
   Genes: SA_RS06560 or SA_RS10880

25. isotetradecanoyl-cardiolipin synthase, EC 2.7.8.-
   2 Phosphatidylglycerol (12-methyltridecanoyl, iso-C14) <=> cardiolipin (12-methyl-tridecanoyl, iso-C14) + Glycerol  (cytosol)
   Genes: SA_RS10880 or SA_RS06560

26. isopentadecanoyl-cardiolipin synthase, EC 2.7.8.-
   2 Phosphatidylglycerol (13-methyltetradecanoyl, iso-C15) <=> cardiolipin (13-methyl-tetradecanoyl, iso-C15) + Glycerol  (cytosol)
   Genes: SA_RS06560 or SA_RS10880

27. isohexadecanoyl-cardiolipin synthase, EC 2.7.8.-
   2 Phosphatidylglycerol (14-methylpentadecanoyl, iso-C16) <=> cardiolipin (14-methyl-pentadecanoyl, iso-C16) + Glycerol  (cytosol)
   Genes: SA_RS10880 or SA_RS06560

28. isoheptadecanoyl-cardiolipin synthase, EC 2.7.8.-
   2 Phosphatidylglycerol (15-methyl-hexadecanoyl, iso-C17) <=> cardiolipin (15-methyl-hexadecanoyl, iso-C17) + Glycerol  (cytosol)
   Genes: SA_RS10880 or SA_RS06560

29. Glycerol Kinase, EC 2.7.1.30
   ATP + Glycerol => ADP + Glycerol 3-phosphate + proton  (cytosol)
   Genes: SA_RS06445

30. glycerol-3-phosphate acyltransferase (C12:0), EC 2.3.1.15
   Dodecanoyl-ACP (n-C12:0ACP) + Glycerol 3-phosphate => 1-acyl-sn-glycerol 3-phosphate(2-) + acyl carrier protein  (cytosol)
   Genes: SA_RS06745 and SA_RS06075

31. 1-tetradecanoyl-sn-glycerol 3-phosphate O-acyltransferase (n-C12:0), EC 2.3.1.51
   1-acyl-sn-glycerol 3-phosphate(2-) + Dodecanoyl-ACP (n-C12:0ACP) => acyl carrier protein + 1,2-didodecanoyl-sn-glycerol 3-phosphate  (cytosol)
   Genes: SA_RS08725

32. CDP-diacylglycerol synthetase (n-C12:0), EC 2.7.7.41
   CTP + proton + 1,2-didodecanoyl-sn-glycerol 3-phosphate => CDP-1,2-didodecanoylglycerol + Diphosphate  (cytosol)
   Genes: SA_RS06255

33. Phosphatidylglycerol synthase (n-C12:0), EC 2.7.8.5
   CDP-1,2-didodecanoylglycerol + Glycerol 3-phosphate => CMP + proton + Phosphatidylglycerophosphate (didodecanoyl, n-C12:0)  (cytosol)
   Genes: SA_RS06365

34. Lysophospholipase L1 (2-acylglycerophosphotidate, n-C12:0), EC 3.1.1.5
   1-acyl-sn-glycerol 3-phosphate(2-) + Water => laurate + Glycerol 3-phosphate + proton  (cytosol)
   Genes: SA_RS08925 or SA_RS06455

35. glycerol-3-phosphate acyltransferase (C14:0), EC 2.3.1.15
   Glycerol 3-phosphate + Myristoyl-ACP (n-C14:0ACP) => 1-tetradecanoyl-sn-glycerol 3-phosphate + acyl carrier protein  (cytosol)
   Genes: SA_RS06075 and SA_RS06745

36. 1-tetradecanoyl-sn-glycerol 3-phosphate O-acyltransferase (n-C14:0), EC 2.3.1.51
   1-tetradecanoyl-sn-glycerol 3-phosphate + Myristoyl-ACP (n-C14:0ACP) => acyl carrier protein + 1,2-ditetradecanoyl-sn-glycerol 3-phosphate  (cytosol)
   Genes: SA_RS08725

37. Lysophospholipase L1 (2-acylglycerophosphotidate, n-C14:0), EC 3.1.1.5
   1-tetradecanoyl-sn-glycerol 3-phosphate + Water => Glycerol 3-phosphate + proton + tetradecanoate (n-C14:0)  (cytosol)
   Genes: SA_RS08925 or SA_RS06455

38. glycerol-3-phosphate acyltransferase (C14:1), EC 2.3.1.15
   Glycerol 3-phosphate + cis-tetradec-7-enoyl-[acyl-carrier protein] (n-C14:1) => 1-tetradec-7-enoyl-sn-glycerol 3-phosphate + acyl carrier protein  (cytosol)
   Genes: SA_RS06745 and SA_RS06075

39. 1-tetradec-7-enoyl-sn-glycerol 3-phosphate O-acyltransferase (n-C14:1), EC 2.3.1.51
   1-tetradec-7-enoyl-sn-glycerol 3-phosphate + cis-tetradec-7-enoyl-[acyl-carrier protein] (n-C14:1) => acyl carrier protein + 1,2-ditetradec-7-enoyl-sn-glycerol 3-phosphate  (cytosol)
   Genes: SA_RS08725

40. CDP-diacylglycerol synthetase (n-C14:1), EC 2.7.7.41
   CTP + proton + 1,2-ditetradec-7-enoyl-sn-glycerol 3-phosphate => CDP-1,2-ditetradec-7-enoylglycerol + Diphosphate  (cytosol)
   Genes: SA_RS06255

41. Phosphatidylglycerol synthase (n-C14:1), EC 2.7.8.5
   CDP-1,2-ditetradec-7-enoylglycerol + Glycerol 3-phosphate => CMP + proton + Phosphatidylglycerophosphate (ditetradec-7-enoyl, n-C14:1)  (cytosol)
   Genes: SA_RS06365

42. Lysophospholipase L1 (2-acylglycerophosphotidate, n-C14:1), EC 3.1.1.5
   1-tetradec-7-enoyl-sn-glycerol 3-phosphate + Water => Glycerol 3-phosphate + proton + tetradecenoate (n-C14:1)  (cytosol)
   Genes: SA_RS06455 or SA_RS08925

43. glycerol-3-phosphate acyltransferase (C16:0), EC 2.3.1.15
   Glycerol 3-phosphate + Palmitoyl-ACP (n-C16:0ACP) => 1-hexadecanoyl-sn-glycerol 3-phosphate + acyl carrier protein  (cytosol)
   Genes: SA_RS06745 and SA_RS06075

44. palmitoyl-1-acylglycerol-3-phosphate O-acyltransferase, EC 2.3.1.51
   1-hexadecanoyl-sn-glycerol 3-phosphate + Palmitoyl-CoA (n-C16:0CoA) => Coenzyme A + 1,2-dihexadecanoyl-sn-glycerol 3-phosphate  (cytosol)
   Genes: SA_RS08725

45. CDP-diacylglycerol synthetase (n-C16:0), EC 2.7.7.41
   CTP + proton + 1,2-dihexadecanoyl-sn-glycerol 3-phosphate => CDP-1,2-dihexadecanoylglycerol + Diphosphate  (cytosol)
   Genes: SA_RS06255

46. Phosphatidylglycerol synthase (n-C16:0), EC 2.7.8.5
   CDP-1,2-dihexadecanoylglycerol + Glycerol 3-phosphate => CMP + proton + Phosphatidylglycerophosphate (dihexadecanoyl, n-C16:0)  (cytosol)
   Genes: SA_RS06365

47. 1-hexadecanoyl-sn-glycerol 3-phosphate O-acyltransferase (n-C16:0), EC 2.3.1.51
   1-hexadecanoyl-sn-glycerol 3-phosphate + Palmitoyl-ACP (n-C16:0ACP) => acyl carrier protein + 1,2-dihexadecanoyl-sn-glycerol 3-phosphate  (cytosol)
   Genes: SA_RS08725

48. Lysophospholipase L1 (2-acylglycerophosphotidate, n-C16:0), EC 3.1.1.5
   1-hexadecanoyl-sn-glycerol 3-phosphate + Water => Glycerol 3-phosphate + proton + Hexadecanoate (n-C16:0)  (cytosol)
   Genes: SA_RS08925 or SA_RS06455

49. glycerol-3-phosphate acyltransferase (C16:1), EC 2.3.1.15
   Glycerol 3-phosphate + cis-hexadec-9-enoyl-[acyl-carrier protein] (n-C16:1) => 1-hexadec-9-enoyl-sn-glycerol 3-phosphate + acyl carrier protein  (cytosol)
   Genes: SA_RS06075 and SA_RS06745

50. 1-hexadec-7-enoyl-sn-glycerol 3-phosphate O-acyltransferase (n-C16:1), EC 2.3.1.51
   1-hexadec-9-enoyl-sn-glycerol 3-phosphate + cis-hexadec-9-enoyl-[acyl-carrier protein] (n-C16:1) => acyl carrier protein + 1,2-dihexadec-9-enoyl-sn-glycerol 3-phosphate  (cytosol)
   Genes: SA_RS08725

51. CDP-diacylglycerol synthetase (n-C16:1), EC 2.7.7.41
   CTP + proton + 1,2-dihexadec-9-enoyl-sn-glycerol 3-phosphate => CDP-1,2-dihexadec-9-enoylglycerol + Diphosphate  (cytosol)
   Genes: SA_RS06255

52. Phosphatidylglycerol synthase (n-C16:1), EC 2.7.8.5
   CDP-1,2-dihexadec-9-enoylglycerol + Glycerol 3-phosphate => CMP + proton + Phosphatidylglycerophosphate (dihexadec-9-enoyl, n-C16:1)  (cytosol)
   Genes: SA_RS06365

53. Lysophospholipase L1 (2-acylglycerophosphotidate, n-C16:1), EC 3.1.1.5
   1-hexadec-9-enoyl-sn-glycerol 3-phosphate + Water => Glycerol 3-phosphate + proton + Hexadecenoate (n-C16:1)  (cytosol)
   Genes: SA_RS08925 or SA_RS06455

54. glycerol-3-phosphate acyltransferase (C18:0), EC 2.3.1.15
   Glycerol 3-phosphate + Octadecanoyl-ACP (n-C18:0ACP) => 1-octadecanoyl-sn-glycerol 3-phosphate + acyl carrier protein  (cytosol)
   Genes: SA_RS06075 and SA_RS06745

55. 1-octadecanoyl-sn-glycerol 3-phosphate O-acyltransferase (n-C18:0), EC 2.3.1.51
   1-octadecanoyl-sn-glycerol 3-phosphate + Octadecanoyl-ACP (n-C18:0ACP) => acyl carrier protein + 1,2-dioctadecanoyl-sn-glycerol 3-phosphate  (cytosol)
   Genes: SA_RS08725

56. Phosphatidate phosphatase (n-C18:0), EC 3.1.3.4
   Water + 1,2-dioctadecanoyl-sn-glycerol 3-phosphate => 1,2-Diacyl-sn-glycerol (dioctadecanoyl, n-C18:0) + hydrogenphosphate  (cytosol)

57. diacylglycerol kinase (n-C18:0), EC 2.7.1.107
   1,2-Diacyl-sn-glycerol (dioctadecanoyl, n-C18:0) + ATP => ADP + proton + 1,2-dioctadecanoyl-sn-glycerol 3-phosphate  (cytosol)
   Genes: SA_RS07900

58. Lysophospholipase L1 (2-acylglycerophosphotidate, n-C18:0), EC 3.1.1.5
   1-octadecanoyl-sn-glycerol 3-phosphate + Water => Glycerol 3-phosphate + proton + octadecanoate (n-C18:0)  (cytosol)
   Genes: SA_RS08925 or SA_RS06455

59. glycerol-3-phosphate acyltransferase (C18:1), EC 2.3.1.15
   Glycerol 3-phosphate + cis-octadec-11-enoyl-[acyl-carrier protein] (n-C18:1) => 1-octadec-11-enoyl-sn-glycerol 3-phosphate + acyl carrier protein  (cytosol)
   Genes: SA_RS06075 and SA_RS06745

60. 1-octadec-7-enoyl-sn-glycerol 3-phosphate O-acyltransferase (n-C18:1), EC 2.3.1.51
   1-octadec-11-enoyl-sn-glycerol 3-phosphate + cis-octadec-11-enoyl-[acyl-carrier protein] (n-C18:1) => acyl carrier protein + 1,2-dioctadec-11-enoyl-sn-glycerol 3-phosphate  (cytosol)
   Genes: SA_RS08725

61. CDP-diacylglycerol synthetase (n-C18:1), EC 2.7.7.41
   CTP + proton + 1,2-dioctadec-11-enoyl-sn-glycerol 3-phosphate => CDP-1,2-dioctadec-11-enoylglycerol + Diphosphate  (cytosol)
   Genes: SA_RS06255

62. Phosphatidylglycerol synthase (n-C18:1), EC 2.7.8.5
   CDP-1,2-dioctadec-11-enoylglycerol + Glycerol 3-phosphate => CMP + proton + Phosphatidylglycerophosphate (dioctadec-11-enoyl, n-C18:1)  (cytosol)
   Genes: SA_RS06365

63. Lysophospholipase L1 (2-acylglycerophosphotidate, n-C18:1), EC 3.1.1.5
   1-octadec-11-enoyl-sn-glycerol 3-phosphate + Water => Glycerol 3-phosphate + proton + octadecenoate (n-C18:1)  (cytosol)
   Genes: SA_RS06455 or SA_RS08925

64. anteisopentadecanoyl-glycerol-3-phosphate O-acyltransferase, EC 2.3.1.15
   fa4coa,Anteiso-C15:0 CoA Anteisopentadecanoyl-CoA + Glycerol 3-phosphate + proton => 1-anteisopentadecanoyl-sn-glycerol 3-phosphate (12-methyl-tetradecanoyl, anteiso-C15) + Coenzyme A  (cytosol)
   Genes: SA_RS06075 and SA_RS06745

65. anteisopentadecanoyl-1-acylglycerol-3-phosphate O-acyltransferase, EC 2.3.1.51
   1-anteisopentadecanoyl-sn-glycerol 3-phosphate (12-methyl-tetradecanoyl, anteiso-C15) + fa4coa,Anteiso-C15:0 CoA Anteisopentadecanoyl-CoA => Coenzyme A + proton + 1,2-dianteisopentadecanoyl-sn-glycerol 3-phosphate (12-methyl-tetradecanoyl, anteiso-C15)  (cytosol)
   Genes: SA_RS08725

66. anteisopentadecanoyl-phosphatidate cytidylyltransferase, EC 2.7.7.41
   CTP + proton + 1,2-dianteisopentadecanoyl-sn-glycerol 3-phosphate (12-methyl-tetradecanoyl, anteiso-C15) => CDP-1,2-dianteisopentadecanoylglycerol (12-methyl-tetradecanoyl, anteiso-C15) + Diphosphate  (cytosol)
   Genes: SA_RS06255

67. anteisopentadecanoyl-CDPdiacylglycerolsn-glycerol-3-phosphate 3-phosphatidyltransferase, EC 2.7.8.5
   CDP-1,2-dianteisopentadecanoylglycerol (12-methyl-tetradecanoyl, anteiso-C15) + Glycerol 3-phosphate => CMP + proton + Phosphatidylglycerophosphate (12-methyl-tetradecanoyl, anteiso-C15)  (cytosol)
   Genes: SA_RS06365

68. anteisoheptadecanoyl-glycerol-3-phosphate O-acyltransferase, EC 2.3.1.15
   fa12coa,Anteiso-C17:0 CoA Anteisoheptadecanoyl-CoA + Glycerol 3-phosphate => 1-anteisoheptadecanoyl-sn-glycerol 3-phosphate (14-methyl-hexadecanoyl, anteiso-C17) + Coenzyme A  (cytosol)
   Genes: SA_RS06075 and SA_RS06745

69. anteisoheptadecanoyl-1-acylglycerol-3-phosphate O-acyltransferase, EC 2.3.1.51
   1-anteisoheptadecanoyl-sn-glycerol 3-phosphate (14-methyl-hexadecanoyl, anteiso-C17) + fa12coa,Anteiso-C17:0 CoA Anteisoheptadecanoyl-CoA => Coenzyme A + 1,2-dianteisoheptadecanoyl-sn-glycerol 3-phosphate (14-methyl-hexadecanoyl, anteiso-C17)  (cytosol)
   Genes: SA_RS08725

70. anteisoheptadecanoyl-phosphatidate cytidylyltransferase, EC 2.7.7.41
   CTP + proton + 1,2-dianteisoheptadecanoyl-sn-glycerol 3-phosphate (14-methyl-hexadecanoyl, anteiso-C17) => CDP-1,2-dianteisoheptadecanoylglycerol (14-methyl-hexadecanoyl, anteiso-C17) + Diphosphate  (cytosol)
   Genes: SA_RS06255

71. anteisoheptadecanoyl-CDPdiacylglycerolsn-glycerol-3-phosphate 3-phosphatidyltransferase, EC 2.7.8.5
   CDP-1,2-dianteisoheptadecanoylglycerol (14-methyl-hexadecanoyl, anteiso-C17) + Glycerol 3-phosphate => CMP + proton + Phosphatidylglycerophosphate (14-methyl-hexadecanoyl, anteiso-C17)  (cytosol)
   Genes: SA_RS06365

72. anteisoheptadecanoyl-Phosphatidylglycerophosphate phosphohydrolase, EC 3.1.3.27
   Water + Phosphatidylglycerophosphate (14-methyl-hexadecanoyl, anteiso-C17) => Phosphatidylglycerol (14-methyl-hexadecanoyl, anteiso-C17) + hydrogenphosphate  (cytosol)

73. anteisoheptadecanoyl-CDPdiacylglycerol-serine O-phosphatidyltransferase, EC 2.7.8.8
   CDP-1,2-dianteisoheptadecanoylglycerol (14-methyl-hexadecanoyl, anteiso-C17) + L-serine => CMP + proton + Phosphatidylserine (14-methyl-hexadecanoyl, anteiso-C17)  (cytosol)

74. anteisoheptadecanoyl-phosphatidylserine decarboxylase, EC 4.1.1.65
   proton + Phosphatidylserine (14-methyl-hexadecanoyl, anteiso-C17) => Carbon dioxide + Phosphatidylethanolamine (14-methyl-hexadecanoyl, anteiso-C17)  (cytosol)

75. anteisoheptadecanoyl-phosphatidic acid phosphatase, EC 3.1.3.4
   Water + 1,2-dianteisoheptadecanoyl-sn-glycerol 3-phosphate (14-methyl-hexadecanoyl, anteiso-C17) => 1,2-Dianteisoheptadecanoyl-sn-glycerol + hydrogenphosphate  (cytosol)

76. anteisoheptadecanoyl-UDP-glucosyltransferase (monoglucosyl)
   1,2-Dianteisoheptadecanoyl-sn-glycerol + UDPglucose <=> proton + Monoglucosyl-1,2 dianteisoheptadecanoylglycerol + UDP  (cytosol)
   Genes: SA_RS04945

77. anteisoheptadecanoyl-UDP-glucosyltransferase (diglucosyl)
   Monoglucosyl-1,2 dianteisoheptadecanoylglycerol + UDPglucose <=> Diglucosyl-1,2 dianteisoheptadecanoylglycerol + proton + UDP  (cytosol)
   Genes: SA_RS04945

78. anteisoheptadecanoyl-Diacylglycerol kinase, EC 2.7.1.107
   1,2-Dianteisoheptadecanoyl-sn-glycerol + ATP => ADP + proton + 1,2-dianteisoheptadecanoyl-sn-glycerol 3-phosphate (14-methyl-hexadecanoyl, anteiso-C17)  (cytosol)
   Genes: SA_RS07900

79. isotetradecanoyl-glycerol-3-phosphate O-acyltransferase, EC 2.3.1.15
   Glycerol 3-phosphate + proton + fa1coa,Iso-C14:0 CoA Isotetradecanoyl-CoA => 1-isotetradecanoyl-sn-glycerol 3-phosphate (12-methyl-tridecanoyl, iso-C14) + Coenzyme A  (cytosol)
   Genes: SA_RS06075 and SA_RS06745

80. isotetradecanoyl-1-acylglycerol-3-phosphate O-acyltransferase, EC 2.3.1.51
   1-isotetradecanoyl-sn-glycerol 3-phosphate (12-methyl-tridecanoyl, iso-C14) + fa1coa,Iso-C14:0 CoA Isotetradecanoyl-CoA => Coenzyme A + proton + 1,2-diisotetradecanoyl-sn-glycerol 3-phosphate (12-methyl-tridecanoyl, iso-C14)  (cytosol)
   Genes: SA_RS08725

81. isotetradecanoyl-phosphatidate cytidylyltransferase, EC 2.7.7.41
   CTP + proton + 1,2-diisotetradecanoyl-sn-glycerol 3-phosphate (12-methyl-tridecanoyl, iso-C14) => CDP-1,2-diisotetradecanoylglycerol (12-methyl-tridecanoyl, iso-C14) + Diphosphate  (cytosol)
   Genes: SA_RS06255

Subsystem: Glycerophospholipid metabolism